Pathway: Biosynthesis of secondary metabolites - Streptococcus pneumoniae INV104 (serotype 1) (part 2 of 2)
KEGG pathway sni01110
Organism: Streptococcus pneumoniae INV104 (serotype 1) (Prokaryotes > Bacteria > Bacilli > Streptococcus)
Projected from a reference pathway through KEGG orthologs, so not all of it need apply to this organism.

## Further reactions
  (S)-2-Acetolactate <=> (R)-Acetoin. (S)-2-Acetolactate <=> (R)-Acetoin + CO2 (R02948, EC 4.1.1.5). Catalysed by acetolactate decarboxylase: aldB (INV104_11860).
  L-Valine <=> 3-Methyl-2-oxobutanoic acid. L-Valine + Pyruvate <=> 3-Methyl-2-oxobutanoic acid + L-Alanine (R01215, EC 2.6.1.66). Catalysed by alanine-synthesizing transaminase: INV104_17170.
  2-Oxoglutarate <=> Succinyl-CoA. 2-Oxoglutarate + CoA + NAD+ <=> Succinyl-CoA + CO2 + NADH + H+ (R08549, EC 1.2.1.105). Catalysed by dihydrolipoyl dehydrogenase: acoL.
  L-Glutamate <=> L-Glutamyl 5-phosphate. ATP + L-Glutamate <=> ADP + L-Glutamyl 5-phosphate (R00239, EC 2.7.2.11). Catalysed by glutamate 5-kinase: proB (INV104_07950).
  3-Phospho-D-glycerate <=> 3-Phospho-D-glyceroyl phosphate. ATP + 3-Phospho-D-glycerate <=> ADP + 3-Phospho-D-glyceroyl phosphate (R01512, EC 2.7.2.3). Catalysed by phosphoglycerate kinase: pgk (INV104_04250).
  L-Serine <=> Pyruvate. L-Serine <=> Pyruvate + Ammonia (R00220, EC 4.3.1.17, 4.3.1.19). Catalysed by L-serine dehydratase: sdhA (INV104_00840), sdhB (INV104_00850); threonine dehydratase: ilvA (INV104_03880).
  L-Serine <=> O-Phospho-L-serine. O-Phospho-L-serine + H2O <=> L-Serine + Orthophosphate (R00582, EC 3.1.3.3). Catalysed by phosphoserine phosphatase: INV104_09740.
  L-Cystathionine <=> L-Homocysteine. L-Cystathionine + H2O <=> L-Homocysteine + Ammonia + Pyruvate (R01286, EC 4.4.1.13). Catalysed by cysteine-S-conjugate beta-lyase: INV104_12970.
  2-Oxo-5-methylthiopentanoic acid <=> Homomethionine. 2-Oxo-5-methylthiopentanoic acid + L-Amino acid <=> Homomethionine + 2-Oxo acid (R08622, EC 2.6.1.-). Catalysed by branched-chain amino acid aminotransferase: INV104_07070.
  L-Homocysteine <=> L-Methionine. 5-Methyltetrahydropteroyltri-L-glutamate + L-Homocysteine <=> Tetrahydropteroyltri-L-glutamate + L-Methionine (R04405, EC 2.1.1.14). Catalysed by 5-methyltetrahydropteroyltriglutamate--homocysteine methyltransferase: metE (INV104_04880).
  2-Phospho-D-glycerate <=> Phosphoenolpyruvate. 2-Phospho-D-glycerate <=> Phosphoenolpyruvate + H2O (R00658, EC 4.2.1.11). Catalysed by enolase 1/2/3: eno (INV104_09760).
  2-Phospho-D-glycerate <=> 3-Phospho-D-glycerate (R01518, EC 5.4.2.11). Catalysed by 2,3-bisphosphoglycerate-dependent phosphoglycerate mutase: gpmA (INV104_14080).
  Ammonia <=> Carbamoyl phosphate. ATP + Ammonia + HCO3- <=> ADP + Carbamoyl phosphate + H2O (R00150, EC 2.7.2.2). Catalysed by carbamate kinase: arcC (INV104_18560).
  Ammonia <=> L-Glutamine. L-Glutamine + H2O <=> L-Glutamate + Ammonia (R00256, EC 6.3.5.5). Catalysed by carbamoyl-phosphate synthase large subunit: carB; carbamoyl-phosphate synthase small subunit: carA.
  L-Proline <=> (S)-1-Pyrroline-5-carboxylate. L-Proline + NAD+ <=> (S)-1-Pyrroline-5-carboxylate + NADH + H+ (R01248, EC 1.5.1.2). Catalysed by pyrroline-5-carboxylate reductase: proC (INV104_07970).
  L-Proline <=> (S)-1-Pyrroline-5-carboxylate. L-Proline + NADP+ <=> (S)-1-Pyrroline-5-carboxylate + NADPH + H+ (R01251, EC 1.5.1.2). Catalysed by pyrroline-5-carboxylate reductase: proC.
  ATP + Glycerol <=> ADP + sn-Glycerol 3-phosphate (R00847, EC 2.7.1.30). Catalysed by glycerol kinase: glpK (INV104_18880).
  Links Glycerol and Glycerone. Glycerol + NAD+ <=> Glycerone + NADH + H+ (R01034, EC 1.1.1.6). Catalysed by glycerol dehydrogenase: gldA (INV104_02140).
  Phosphatidate <=> CDP-diacylglycerol. CTP + Phosphatidate <=> Diphosphate + CDP-diacylglycerol (R01799, EC 2.7.7.41). Catalysed by phosphatidate cytidylyltransferase: INV104_02210.
  Phosphatidate <=> 1-Acyl-sn-glycerol 3-phosphate. Phosphatidate + CoA <=> 1-Acyl-sn-glycerol 3-phosphate + Acyl-CoA (R02241, EC 2.3.1.51). Catalysed by 1-acyl-sn-glycerol-3-phosphate acyltransferase: INV104_13800.
  ADP <=> ATP. ATP + NDP <=> ADP + Nucleoside triphosphate (R00331, EC 2.7.4.6). Catalysed by nucleoside-diphosphate kinase: ndk (INV104_16830).
  L-Glutamate 5-semialdehyde <=> L-Glutamyl 5-phosphate. L-Glutamate 5-semialdehyde + Orthophosphate + NADP+ <=> L-Glutamyl 5-phosphate + NADPH + H+ (R03313, EC 1.2.1.41). Catalysed by glutamate-5-semialdehyde dehydrogenase: proA (INV104_07960).
  S-Adenosylmethioninamine + Putrescine <=> Spermidine. S-Adenosylmethioninamine + Putrescine <=> 5'-Methylthioadenosine + Spermidine (R01920, EC 2.5.1.16). Catalysed by spermidine synthase: speE (INV104_07840).
  sn-Glycerol 3-phosphate <=> Glycerone phosphate. sn-Glycerol 3-phosphate + NAD+ <=> Glycerone phosphate + NADH + H+ (R00842, EC 1.1.1.94). Catalysed by glycerol-3-phosphate dehydrogenase (NAD(P)+): gpsA (INV104_18030).
  sn-Glycerol 3-phosphate <=> Glycerone phosphate. sn-Glycerol 3-phosphate + NADP+ <=> Glycerone phosphate + NADPH + H+ (R00844, EC 1.1.1.94). Catalysed by glycerol-3-phosphate dehydrogenase (NAD(P)+): gpsA.
  sn-Glycerol 3-phosphate <=> Glycerone phosphate. sn-Glycerol 3-phosphate + Oxygen <=> Glycerone phosphate + Hydrogen peroxide (R00846, EC 1.1.3.21). Catalysed by alpha-glycerophosphate oxidase: glpO (INV104_18870).
  sn-Glycerol 3-phosphate <=> 1-Acyl-sn-glycerol 3-phosphate. Acyl phosphate + sn-Glycerol 3-phosphate <=> 1-Acyl-sn-glycerol 3-phosphate + Orthophosphate (R12241, EC 2.3.1.275). Catalysed by acyl phosphate:glycerol-3-phosphate acyltransferase: INV104_07040.
  D-Fructose 6-phosphate <=> D-Fructose 1,6-bisphosphate. ATP + D-Fructose 6-phosphate <=> ADP + D-Fructose 1,6-bisphosphate (R00756, EC 2.7.1.11). Catalysed by 6-phosphofructokinase 1: pfk (INV104_07640).
  D-Fructose 1,6-bisphosphate <=> Glycerone phosphate + D-Glyceraldehyde 3-phosphate (R01068, EC 4.1.2.13). Catalysed by fructose-bisphosphate aldolase, class II: fba (INV104_05040).
  D-Glyceraldehyde 3-phosphate <=> Glycerone phosphate (R01015, EC 5.3.1.1). Catalysed by triosephosphate isomerase (TIM): tpi (INV104_13460).
  D-Glyceraldehyde 3-phosphate <=> 3-Phospho-D-glyceroyl phosphate. D-Glyceraldehyde 3-phosphate + Orthophosphate + NAD+ <=> 3-Phospho-D-glyceroyl phosphate + NADH + H+ (R01061, EC 1.2.1.12). Catalysed by glyceraldehyde 3-phosphate dehydrogenase (phosphorylating): plr (INV104_17320).
  D-Glyceraldehyde 3-phosphate + D-Fructose 6-phosphate <=> D-Erythrose 4-phosphate + D-Xylulose 5-phosphate. D-Fructose 6-phosphate + D-Glyceraldehyde 3-phosphate <=> D-Erythrose 4-phosphate + D-Xylulose 5-phosphate (R01067, EC 2.2.1.1). Catalysed by transketolase: tkt (INV104_17480), INV104_18360, INV104_18370.
  D-Glyceraldehyde 3-phosphate + Sedoheptulose 7-phosphate <=> D-Xylulose 5-phosphate + D-Ribose 5-phosphate. Sedoheptulose 7-phosphate + D-Glyceraldehyde 3-phosphate <=> D-Ribose 5-phosphate + D-Xylulose 5-phosphate (R01641, EC 2.2.1.1). Catalysed by transketolase: tkt, INV104_18360, INV104_18370.
  D-Ribose 5-phosphate <=> 5-Phospho-alpha-D-ribose 1-diphosphate. ATP + D-Ribose 5-phosphate <=> AMP + 5-Phospho-alpha-D-ribose 1-diphosphate (R01049, EC 2.7.6.1). Catalysed by ribose-phosphate pyrophosphokinase: prsA1 (INV104_00240), prsA2 (INV104_09470).
  D-Ribose 5-phosphate <=> D-Ribulose 5-phosphate (R01056, EC 5.3.1.6). Catalysed by ribose 5-phosphate isomerase A: rpiA (INV104_06860).
  2-Oxoadipate <=> Glutaryl-CoA. 2-Oxoadipate + CoA + NAD+ <=> Glutaryl-CoA + CO2 + NADH + H+ (R01933, EC 1.2.1.-). Catalysed by dihydrolipoyl dehydrogenase: acoL.
  Deacetylcephalosporin C <=> Cephalosporin C. Cephalosporin C + H2O <=> Deacetylcephalosporin C + Acetate (R03062, EC 3.1.1.41). Catalysed by cephalosporin-C deacetylase: INV104_14440.
  Indole <=> L-Tryptophan. L-Serine + Indole <=> L-Tryptophan + H2O (R00674, EC 4.2.1.20). Catalysed by tryptophan synthase alpha chain: trpA; tryptophan synthase beta chain: trpB.
  L-Arginine <=> L-Citrulline. L-Arginine + H2O <=> L-Citrulline + Ammonia (R00552, EC 3.5.3.6). Catalysed by arginine deiminase: arcA (INV104_18540).
  L-Arginine <=> Agmatine. L-Arginine <=> Agmatine + CO2 (R00566, EC 4.1.1.19). Catalysed by arginine decarboxylase: speA (INV104_07820).
  Agmatine <=> N-Carbamoylputrescine. Agmatine + H2O <=> N-Carbamoylputrescine + Ammonia (R01416, EC 3.5.3.12). Catalysed by agmatine deiminase: INV104_07870.
  Agmatine <=> N1-[(S)-3-amino-3-carboxypropyl]agmatine. N1-[(S)-3-amino-3-carboxypropyl]agmatine + NADP+ + H2O <=> Agmatine + L-Aspartate 4-semialdehyde + NADPH + H+ (R13291, EC 1.5.1.55). Catalysed by carboxyaminopropylagmatine dehydrogenase: INV104_07850.
  Prephenate <=> 3-(4-Hydroxyphenyl)pyruvate. Prephenate + NAD+ <=> 3-(4-Hydroxyphenyl)pyruvate + CO2 + NADH + H+ (R01728, EC 1.3.1.12). Catalysed by prephenate dehydrogenase: tyrA (INV104_11690).
  D-Glucose 1-phosphate <=> alpha-D-Glucose 6-phosphate (R00959, EC 5.4.2.2). Catalysed by phosphoglucomutase: pgmA (INV104_12720).
  alpha-D-Glucose 6-phosphate <=> beta-D-Glucose 6-phosphate (R02739, EC 5.3.1.9). Catalysed by glucose-6-phosphate isomerase: pgi (INV104_17850).
  beta-D-Glucose 6-phosphate <=> D-Glucono-1,5-lactone 6-phosphate. beta-D-Glucose 6-phosphate + NADP+ <=> D-Glucono-1,5-lactone 6-phosphate + NADPH + H+ (R02736, EC 1.1.1.363, 1.1.1.49). Catalysed by glucose-6-phosphate 1-dehydrogenase: zwf (INV104_10690).
  D-Glucono-1,5-lactone 6-phosphate <=> 6-Phospho-D-gluconate. D-Glucono-1,5-lactone 6-phosphate + H2O <=> 6-Phospho-D-gluconate (R02035, EC 3.1.1.31). Catalysed by 6-phosphogluconolactonase: INV104_12790.
  6-Phospho-D-gluconate <=> D-Ribulose 5-phosphate. 6-Phospho-D-gluconate + NADP+ <=> D-Ribulose 5-phosphate + CO2 + NADPH + H+ (R01528, EC 1.1.1.44). Catalysed by 6-phosphogluconate dehydrogenase: gnd (INV104_03220).
  6-Phospho-D-gluconate <=> D-Ribulose 5-phosphate. 6-Phospho-D-gluconate + NAD+ <=> D-Ribulose 5-phosphate + CO2 + NADH + H+ (R10221, EC 1.1.1.343). Catalysed by 6-phosphogluconate dehydrogenase: gnd.
  beta-D-Glucose 6-phosphate <=> D-Glucono-1,5-lactone 6-phosphate. beta-D-Glucose 6-phosphate + NAD+ <=> D-Glucono-1,5-lactone 6-phosphate + NADH + H+ (R10907, EC 1.1.1.363). Catalysed by glucose-6-phosphate 1-dehydrogenase: zwf.
  alpha-D-Glucose 6-phosphate <=> beta-D-Fructose 6-phosphate (R02740, EC 5.3.1.9). Catalysed by glucose-6-phosphate isomerase: pgi.
  alpha-D-Glucose 6-phosphate <=> D-Fructose 6-phosphate (R13199, EC 5.3.1.9). Catalysed by glucose-6-phosphate isomerase: pgi.
  D-Glucose 1-phosphate <=> D-Glucose 6-phosphate (R08639, EC 5.4.2.2). Catalysed by phosphoglucomutase: pgmA.
  D-Glucose 6-phosphate <=> D-Glucose. ATP + D-Glucose <=> ADP + D-Glucose 6-phosphate (R00299, EC 2.7.1.2). Catalysed by glucokinase: glkA (INV104_05590).
  D-Glucose 6-phosphate <=> D-Fructose 6-phosphate (R00771, EC 5.3.1.9). Catalysed by glucose-6-phosphate isomerase: pgi.
  1D-myo-Inositol 3-phosphate <=> myo-Inositol. 1D-myo-Inositol 3-phosphate + H2O <=> myo-Inositol + Orthophosphate (R01187, EC 3.1.3.25). Catalysed by myo-inositol-1(or 4)-monophosphatase: INV104_11960.
  Starch <=> D-Glucose 1-phosphate. Starch + Orthophosphate <=> Amylose + D-Glucose 1-phosphate (R02111, EC 2.4.1.1). Catalysed by glycogen phosphorylase: glgP (INV104_18160); 4-alpha-glucanotransferase: malQ (INV104_18170); pullulanase: INV104_09680.
  Starch <=> Maltose + Dextrin. Starch <=> Dextrin + Maltose (R02112, EC 3.2.1.1). Catalysed by alpha-amylase: INV104_11770.
  Maltodextrin <=> Maltose. Maltodextrin + H2O <=> Maltose (R11262, EC 3.2.1.1). Catalysed by alpha-amylase: INV104_11770.
  L-Homoserine <=> O-Succinyl-L-homoserine. Succinyl-CoA + L-Homoserine <=> CoA + O-Succinyl-L-homoserine (R01777, EC 2.3.1.46). Catalysed by homoserine O-succinyltransferase/O-acetyltransferase: metA (INV104_13480).
  O-Succinyl-L-homoserine <=> Succinate + L-Cystathionine. O-Succinyl-L-homoserine + L-Cysteine <=> L-Cystathionine + Succinate (R03260, EC 2.5.1.48). Catalysed by cystathionine gamma-synthase: INV104_12980.
  L-Threonine <=> 2-Oxobutanoate. L-Threonine <=> 2-Oxobutanoate + Ammonia (R00996, EC 4.3.1.19). Catalysed by threonine dehydratase: ilvA.
  Fe-coproporphyrin III <=> Coproporphyrin III. Fe-coproporphyrin III + 2 H+ <=> Coproporphyrin III + Fe2+ (R11329, EC 4.99.1.9). Catalysed by protoporphyrin/coproporphyrin ferrochelatase: hemH.
  Aminofructose 6-phosphate <=> Iminoerythrose 4-phosphate. Aminofructose 6-phosphate + D-Ribose 5-phosphate <=> Iminoerythrose 4-phosphate + Sedoheptulose 7-phosphate (R06590, EC 2.2.1.1). Catalysed by transketolase: tkt, INV104_18360, INV104_18370.
  AMP <=> ADP. ATP + AMP <=> 2 ADP (R00127, EC 2.7.4.3). Catalysed by adenylate kinase: adk (INV104_01920).
  IMP <=> 1-(5'-Phosphoribosyl)-5-formamido-4-imidazolecarboxamide. IMP + H2O <=> 1-(5'-Phosphoribosyl)-5-formamido-4-imidazolecarboxamide (R01127, EC 3.5.4.10). Catalysed by phosphoribosylaminoimidazolecarboxamide formyltransferase / IMP cyclohydrolase: purH (INV104_00430).
  IMP <=> Xanthosine 5'-phosphate. IMP + NAD+ + H2O <=> Xanthosine 5'-phosphate + NADH + H+ (R01130, EC 1.1.1.205). Catalysed by IMP dehydrogenase: guaB (INV104_19290).
  Xanthosine 5'-phosphate <=> Xanthine. Xanthosine 5'-phosphate + Diphosphate <=> Xanthine + 5-Phospho-alpha-D-ribose 1-diphosphate (R02142, EC 2.4.2.22, 2.4.2.8). Catalysed by hypoxanthine phosphoribosyltransferase: hpt (INV104_00120); xanthine phosphoribosyltransferase: xpt (INV104_15850).
  Xanthosine <=> Xanthine. Xanthosine + Orthophosphate <=> Xanthine + alpha-D-Ribose 1-phosphate (R02297, EC 2.4.2.1). Catalysed by purine-nucleoside phosphorylase: punA (INV104_06890); purine-nucleoside phosphorylase: deoD (INV104_06910).
  L-Asparagine <=> L-Aspartate. ATP + L-Aspartate + Ammonia <=> AMP + Diphosphate + L-Asparagine (R00483, EC 6.3.1.1). Catalysed by aspartate--ammonia ligase: asnA (INV104_16940).
  L-Asparagine <=> L-Aspartate. L-Asparagine + H2O <=> L-Aspartate + Ammonia (R00485, EC 3.5.1.1). Catalysed by L-asparaginase: asnB (INV104_17210).
  (S)-Lactate <=> Pyruvate. (S)-Lactate + NAD+ <=> Pyruvate + NADH + H+ (R00703, EC 1.1.1.27). Catalysed by L-lactate dehydrogenase: ldh (INV104_10480).
  Ethanol <=> Acetaldehyde. Ethanol + NAD+ <=> Acetaldehyde + NADH + H+ (R00754, EC 1.1.1.1). Catalysed by acetaldehyde dehydrogenase / alcohol dehydrogenase: adhE (INV104_17440); alcohol dehydrogenase, propanol-preferring: adhP (INV104_02420).
  5-Phosphoribosylamine <=> 5-Phospho-alpha-D-ribose 1-diphosphate. 5-Phosphoribosylamine + Diphosphate + L-Glutamate <=> L-Glutamine + 5-Phospho-alpha-D-ribose 1-diphosphate + H2O (R01072, EC 2.4.2.14). Catalysed by amidophosphoribosyltransferase: purF (INV104_00390).
  L-Leucine <=> 4-Methyl-2-oxopentanoate. L-Leucine + 2-Oxoglutarate <=> 4-Methyl-2-oxopentanoate + L-Glutamate (R01090, EC 2.6.1.42). Catalysed by branched-chain amino acid aminotransferase: INV104_07070.
  alpha-D-Glucose <=> beta-D-Glucose (R01602, EC 5.1.3.3). Catalysed by aldose 1-epimerase: INV104_00560.
  beta-D-Glucose <=> beta-D-Glucose 6-phosphate. ATP + beta-D-Glucose <=> ADP + beta-D-Glucose 6-phosphate (R01600, EC 2.7.1.2). Catalysed by glucokinase: glkA.
  Apo-[acyl-carrier protein] <=> Acyl-carrier protein. CoA + Apo-[acyl-carrier protein] <=> Adenosine 3',5'-bisphosphate + Acyl-carrier protein (R01625, EC 2.7.8.7). Catalysed by holo-[acyl-carrier protein] synthase: acpS (INV104_14470).
  alpha-D-Glucose <=> alpha-D-Glucose 6-phosphate. ATP + alpha-D-Glucose <=> ADP + alpha-D-Glucose 6-phosphate (R01786, EC 2.7.1.2). Catalysed by glucokinase: glkA.
  N6-Acetyl-LL-2,6-diaminoheptanedioate <=> LL-2,6-Diaminoheptanedioate. N6-Acetyl-LL-2,6-diaminoheptanedioate + H2O <=> Acetate + LL-2,6-Diaminoheptanedioate (R02733, EC 3.5.1.47). Catalysed by N-acetyldiaminopimelate deacetylase: INV104_18070.
  5-Phosphoribosylamine <=> 5'-Phosphoribosylglycinamide. ATP + 5-Phosphoribosylamine + Glycine <=> ADP + Orthophosphate + 5'-Phosphoribosylglycinamide (R04144, EC 6.3.4.13). Catalysed by phosphoribosylamine---glycine ligase: purD (INV104_00440).
  5'-Phosphoribosylglycinamide <=> 5'-Phosphoribosyl-N-formylglycinamide. 10-Formyltetrahydrofolate + 5'-Phosphoribosylglycinamide <=> Tetrahydrofolate + 5'-Phosphoribosyl-N-formylglycinamide (R04325, EC 2.1.2.2). Catalysed by phosphoribosylglycinamide formyltransferase 1: purN (INV104_00410).
  5'-Phosphoribosyl-N-formylglycinamide <=> 2-(Formamido)-N1-(5'-phosphoribosyl)acetamidine. ATP + 5'-Phosphoribosyl-N-formylglycinamide + L-Glutamine + H2O <=> ADP + Orthophosphate + 2-(Formamido)-N1-(5'-phosphoribosyl)acetamidine + L-Glutamate (R04463, EC 6.3.5.3). Catalysed by phosphoribosylformylglycinamidine synthase: INV104_00380.
  2-(Formamido)-N1-(5'-phosphoribosyl)acetamidine <=> Aminoimidazole ribotide. ATP + 2-(Formamido)-N1-(5'-phosphoribosyl)acetamidine <=> ADP + Orthophosphate + Aminoimidazole ribotide (R04208, EC 6.3.3.1). Catalysed by phosphoribosylformylglycinamidine cyclo-ligase: purM (INV104_00400).
  Aminoimidazole ribotide <=> 5-Carboxyamino-1-(5-phospho-D-ribosyl)imidazole. ATP + Aminoimidazole ribotide + HCO3- <=> ADP + Orthophosphate + 5-Carboxyamino-1-(5-phospho-D-ribosyl)imidazole (R07404, EC 6.3.4.18). Catalysed by 5-(carboxyamino)imidazole ribonucleotide synthase: purK (INV104_00460).
  5-Carboxyamino-1-(5-phospho-D-ribosyl)imidazole <=> 1-(5-Phospho-D-ribosyl)-5-amino-4-imidazolecarboxylate (R07405, EC 5.4.99.18). Catalysed by 5-(carboxyamino)imidazole ribonucleotide mutase: purE (INV104_00450).
  1-(5-Phospho-D-ribosyl)-5-amino-4-imidazolecarboxylate <=> 1-(5'-Phosphoribosyl)-5-amino-4-(N-succinocarboxamide)-imidazole. ATP + 1-(5-Phospho-D-ribosyl)-5-amino-4-imidazolecarboxylate + L-Aspartate <=> ADP + Orthophosphate + 1-(5'-Phosphoribosyl)-5-amino-4-(N-succinocarboxamide)-imidazole (R04591, EC 6.3.2.6). Catalysed by phosphoribosylaminoimidazole-succinocarboxamide synthase: purC (INV104_00370).
  1-(5'-Phosphoribosyl)-5-amino-4-(N-succinocarboxamide)-imidazole <=> 1-(5'-Phosphoribosyl)-5-amino-4-imidazolecarboxamide. 1-(5'-Phosphoribosyl)-5-amino-4-(N-succinocarboxamide)-imidazole <=> Fumarate + 1-(5'-Phosphoribosyl)-5-amino-4-imidazolecarboxamide (R04559, EC 4.3.2.2). Catalysed by adenylosuccinate lyase: purB (INV104_00470).
  1-(5'-Phosphoribosyl)-5-amino-4-imidazolecarboxamide <=> 1-(5'-Phosphoribosyl)-5-formamido-4-imidazolecarboxamide. 10-Formyltetrahydrofolate + 1-(5'-Phosphoribosyl)-5-amino-4-imidazolecarboxamide <=> Tetrahydrofolate + 1-(5'-Phosphoribosyl)-5-formamido-4-imidazolecarboxamide (R04560, EC 2.1.2.3). Catalysed by phosphoribosylaminoimidazolecarboxamide formyltransferase / IMP cyclohydrolase: purH.
  N6-Acetyl-LL-2,6-diaminoheptanedioate <=> N-Acetyl-L-2-amino-6-oxopimelate. N6-Acetyl-LL-2,6-diaminoheptanedioate + 2-Oxoglutarate <=> N-Acetyl-L-2-amino-6-oxopimelate + L-Glutamate (R04467, EC 2.6.1.-). Catalysed by aminotransferase: INV104_00290.
  Links Sinigrin and Sinigrin-6-phosphate. Sinigrin + Protein N(pi)-phospho-L-histidine <=> Sinigrin-6-phosphate + Protein histidine (R13791, EC 2.7.1.-). Catalysed by beta-glucoside PTS system EIICBA component: INV104_04800.
  UDP-glucose <=> D-Glucose 1-phosphate. UTP + D-Glucose 1-phosphate <=> Diphosphate + UDP-glucose (R00289, EC 2.7.7.9). Catalysed by UTP--glucose-1-phosphate uridylyltransferase: hasC (INV104_18040).
  D-Fructose <=> D-Fructose 6-phosphate. ATP + D-Fructose <=> ADP + D-Fructose 6-phosphate (R00760, EC 2.7.1.4). Catalysed by fructokinase: scrK (INV104_14670).
  Sucrose <=> D-Fructose. Sucrose + H2O <=> D-Fructose + D-Glucose (R00801, EC 3.2.1.26). Catalysed by beta-fructofuranosidase: scrB (INV104_14690), INV104_15330.
  Enzyme N6-(dihydrolipoyl)lysine + NAD+ <=> Enzyme N6-(lipoyl)lysine + NADH + H+ (R07618, EC 1.8.1.4). Catalysed by dihydrolipoyl dehydrogenase: acoL.
  Sinigrin-6-phosphate + H2O <=> Allyl isothiocyanate + Sulfate + D-Glucose 6-phosphate (R13792, EC 3.2.1.86). Catalysed by 6-phospho-beta-glucosidase: INV104_02240, INV104_02540, INV104_04810, INV104_17400.

## Other genes on the map
  plsX (INV104_00310): fatty acid/phospholipid synthesis protein [K03621; EC 2.3.1.274]
  INV104_07880: carbon-nitrogen hydrolase family protein [K12251; EC 3.5.1.53]
  lytB (INV104_08260): putative endo-beta-N-acetylglucosaminidase [K23989; EC 3.2.1.96]

## Modules complete in this genome
  Valine/isoleucine biosynthesis, pyruvate => valine / 2-oxobutanoate => isoleucine (M00019)
  Cysteine biosynthesis, serine => cysteine (M00021)
  Tryptophan biosynthesis, chorismate => tryptophan (M00023)
  Riboflavin biosynthesis, plants and bacteria, GTP => riboflavin/FMN/FAD (M00125)
  C10-C20 isoprenoid biosynthesis, bacteria (M00364)
  Threonine biosynthesis, aspartate => homoserine => threonine (M00018)

## Related pathways
  Glycolysis / Gluconeogenesis; Citrate cycle (TCA cycle); Pentose phosphate pathway; Ascorbate and aldarate metabolism; Arginine biosynthesis; Purine metabolism; Alanine, aspartate and glutamate metabolism; Glycine, serine and threonine metabolism; Monobactam biosynthesis; Cysteine and methionine metabolism; Valine, leucine and isoleucine degradation; Valine, leucine and isoleucine biosynthesis; Lysine biosynthesis; Carbapenem biosynthesis; Phenylalanine, tyrosine and tryptophan biosynthesis; Cyanoamino acid metabolism; Starch and sucrose metabolism; Streptomycin biosynthesis; Polyketide sugar unit biosynthesis; Acarbose and validamycin biosynthesis; Glycerophospholipid metabolism; Glyoxylate and dicarboxylate metabolism; Butanoate metabolism; Riboflavin metabolism; Pantothenate and CoA biosynthesis; Porphyrin metabolism; Terpenoid backbone biosynthesis
